One subsystem of PheL1_transposed_filled_constrained (YahyaFarooqi/AntiGEM), a genome-scale metabolic model of Bacillus subtilis subsp. subtilis str. 168: 4 reactions and 6 genes.
The model file names no subsystems; reactions are grouped by the subsystem or pathway that their identifiers have in BiGG, VMH, KEGG or MetaCyc, so a group may be only a fragment of its pathway.

1. Alanine racemase, EC 5.1.1.1
   L-Alanine ⇌ D-Alanine  (cytosol)
   Genes: alrA [BSU04640]

2. L-alanine transaminase, EC 2.6.1.2
   2-Oxoglutarate + L-Alanine ⇌ L-Glutamate + Pyruvate  (cytosol)
   Genes: yugH [BSU31400]

3. Aspartate transaminase, EC 2.6.1.1
   2-Oxoglutarate + L-Aspartate ⇌ L-Glutamate + Oxaloacetate  (cytosol)
   Genes: aspB [BSU22370]

4. Asparagine synthase (glutamine-hydrolysing), EC 6.3.5.4
   L-Aspartate + ATP + L-Glutamine + H2O → AMP + L-Asparagine + L-Glutamate + H+ + Diphosphate  (cytosol)
   Genes: asnB [BSU30540] or asnO [BSU10790] or asnH [BSU39920]

Genes: alrA, yugH, asnB, asnO, asnH, aspB

Subsystem: Alanine and Aspartate Metabolism